filtered-Reactions.tbl (DriesClose/Validation-PaRMMoSaHN): coenzyme B biosynthesis
Organism: an organism or community that the file does not name
4 reactions and 2 genes.

reaction | equation | compartment | EC | gene rule | PMID
Isocitrate:NAD+ oxidoreductase (decarboxylating) | NAD + Isocitrate -> CO2 + NADH + 2-Oxoglutarate | cytosol | 1.1.1.87, 1.1.1.286 | KDHFCO_03385 or KDHFCO_06725 | -
(1R,2S)-1-hydroxybutane-1,2,4-tricarboxylate:NAD+ oxidoreductase (decarboxylating) | NAD + Homoisocitrate -> CO2 + NADH + 2-Oxoadipate | cytosol | 1.1.1.87, 1.1.1.286 | KDHFCO_03385 or KDHFCO_06725 | -
Isocitrate:NAD+ oxidoreductase (decarboxylating) | NAD + D-threo-Isocitric acid -> CO2 + NADH + 2-Oxoglutarate | cytosol | 1.1.1.87, 1.1.1.286 | KDHFCO_03385 or KDHFCO_06725 | -
Isocitrate:NAD+ oxidoreductase (decarboxylating) | NAD + D-erythro-Isocitric acid -> CO2 + NADH + 2-Oxoglutarate | cytosol | 1.1.1.87, 1.1.1.286 | KDHFCO_03385 or KDHFCO_06725 | -